# phospholipid biosynthesis CDP-DG(12:0/19:1(9Z)) V (PW001845)

Organism: Escherichia coli K-12 MG1655
Source: ECMDB

## Reactions of these enzymes among the pathway's metabolites
1. Dihydroxyacetone phosphate + Hydrogen Ion + NADPH => NADP + Glycerol 3-phosphate; enzyme: Glycerol-3-phosphate dehydrogenase [NAD(P)+] (gpsA)
2. DG(12:0/19:1(9Z)/0:0) + Cytidine triphosphate + Hydrogen Ion => CDP-DG(12:0/19:1(9Z)) + Pyrophosphate; enzyme: Phosphatidate cytidylyltransferase (cdsA)

## Proteins
1-acyl-sn-glycerol-3-phosphate acyltransferase (plsC, b3018, P26647); Acyl carrier protein (acpP, b1094, P0A6A8); CDP-diacylglycerol--serine O-phosphatidyltransferase (pssA, b2585, P23830); Glycerol-3-phosphate acyltransferase (plsB, b4041, P0A7A7); Glycerol-3-phosphate dehydrogenase [NAD(P)+] (gpsA, b3608, P0A6S7); Phosphatidate cytidylyltransferase (cdsA, b0175, P0ABG1); Phosphatidylserine decarboxylase proenzyme (psd, b4160, P0A8K1)

## Metabolites
CDP-DG(12:0/19:1(9Z)); Carbon dioxide; Coenzyme A; Cytidine monophosphate; Cytidine triphosphate; DG(12:0/19:1(9Z)/0:0); DG(19:1(9Z)/18:1(9Z)/0:0); Dihydroxyacetone phosphate; Glycerol 3-phosphate; Hydrogen ion; L-Serine; LPA(18:1(9Z)/0:0); NADP; NADPH; Octadecenoyl-CoA (N-C18:1CoA); PE(12:0/19:1(12Z)); PS(12:0/19:iso); Pyrophosphate; Stearoyl-CoA